Toluene degradation (SMP0646365)

Organism: Fusobacterium gonidiaformans 3-1-5R
Category: Metabolite Pathway / Metabolic
Propagated by homology from SMP0246278

Summary:
Toluene degradation allows bacteria to use toluene, a common environmental pollutant, as both a carbon and energy source. Toluene enters the bacterial cell by passive diffusion due to its hydrophobic nature. Once within the cell, toluene undergoes a variety of enzymatic reactions. The first step is for the Gamma-Subunit of benzylsuccinate synthase to convert it into benzylsuccinate. This intermediate is then converted to Benzylsuccinyl-CoA by subunit of Benzylsuccinate CoA-transferases. Subsequently, Benzylsuccinyl-CoA undergoes a series of enzymatic reactions to form Benzoylsuccinyl-CoA, and finally benzoyl-CoA, which enters the benzoate degradation pathway, providing the bacteria with energy and carbon for growth and survival.